menaquinol-13 biosynthesis in an organism or community that the file does not name
Subsystem of output (mishakula-group/BioEMMA_article), a genome-scale metabolic model of an organism or community that the file does not name. It holds 5 reactions and 2 genes.

- S-Adenosyl-L-methionine + Demethylphylloquinone => H+ + S-Adenosyl-homocysteine + Vitamin K1 in the cytosol. rxn04674 (EC 2.1.1.163), encoded by GJPNBCKF_03113.
- 1-4-Dihydroxy-2-naphthoate + Farnesylfarnesylgeraniol => PPi + CO2 + 2-Demethylmenaquinol 8 in the cytosol. 1,4-dihydroxy-2-naphthoate octaprenyltransferase (EC 2.5.1.74), encoded by GJPNBCKF_03231.
- S-Adenosyl-L-methionine + 2-Demethylmenaquinol 8 => H+ + S-Adenosyl-homocysteine + Menaquinol 8 in the cytosol. S-adenosylmethione:2-demthylmenaquinole methyltransferase (menaquinone 8) (EC 2.1.1.163), encoded by GJPNBCKF_03113.
- 1-4-Dihydroxy-2-naphthoate + all-trans-Hexaprenyl diphosphate => PPi + CO2 + 2-[(2E,6E,10E,14E,18E)-3,7,11,15,19,23-hexamethyltetracosa-2,6,10,14,18,22-hexaen-1-yl]naphthalene-1,4-diol in the cytosol. 1-4-dihydroxy-2-naphthoate-hexaprenyltransferase (EC 2.5.1.74), encoded by GJPNBCKF_03231.
- S-Adenosyl-L-methionine + 2-[(2E,6E,10E,14E,18E)-3,7,11,15,19,23-hexamethyltetracosa-2,6,10,14,18,22-hexaen-1-yl]naphthalene-1,4-diol => H+ + S-Adenosyl-homocysteine + Menaquinol6 in the cytosol. RXN-9220 (EC 2.1.1.163), encoded by GJPNBCKF_03113.

Genes: GJPNBCKF_03113, GJPNBCKF_03231